1262910.0 (lanl/friendlyNets): biotin biosynthesis I
Organism: Oscillibacter sp. CAG:155
9 reactions and 4 genes.
The model file names no subsystems; reactions are grouped by the subsystem or pathway that their identifiers have in BiGG, VMH, KEGG or MetaCyc, so a group may be only a fragment of its pathway.

1. rxn41452_c0, EC 2.1.1.197
   S-Adenosyl-L-methionine + Malonyl-acyl-carrierprotein- → S-Adenosyl-homocysteine + Malonyl-acp-methyl-ester  (cytosol)

2. 3-oxo-glutaryl-[acp] methyl ester synthase
   Malonyl-acp-methyl-ester + Malonyl-acyl-carrierprotein- ⇌ CO2 + ACP + 3-Ketoglutaryl-ACP-methyl-ester  (cytosol)
   Genes: CDC68530.1

3. 3-oxo-glutaryl-[acp] methyl ester reductase, EC 1.1.1.100
   3-Ketoglutaryl-ACP-methyl-ester + NADPH + H+ ⇌ 3-Hydroxyglutaryl-ACP-methyl-ester + NADP  (cytosol)
   Genes: CDC68528.1

4. RXN-11477, EC 4.2.1.59
   3-Hydroxyglutaryl-ACP-methyl-ester → Enoylglutaryl-ACP-methyl-esters + H2O  (cytosol)
   Genes: CDC68534.1 or CDC67981.1

5. RXN-11478, EC 1.3.1.10
   NADPH + H+ + Enoylglutaryl-ACP-methyl-esters → Glutaryl-ACP-methyl-esters + NADP  (cytosol)

6. RXN-11479, EC 2.3.1.41
   Malonyl-acyl-carrierprotein- + Glutaryl-ACP-methyl-esters → CO2 + ACP + 3-Ketopimeloyl-ACP-methyl-esters  (cytosol)

7. 3-oxo-pimeloyl-[acp] methyl ester reductase, EC 1.1.1.100
   3-Ketopimeloyl-ACP-methyl-esters + NADPH + H+ ⇌ NADP + 3-hydroxypimeloyl-ACP-methyl-esters  (cytosol)
   Genes: CDC68528.1

8. RXN-11481, EC 4.2.1.59
   3-hydroxypimeloyl-ACP-methyl-esters → Enoylpimeloyl-ACP-methyl-esters + H2O  (cytosol)
   Genes: CDC68534.1 or CDC67981.1

9. RXN-11482, EC 1.3.1.10
   NADPH + H+ + Enoylpimeloyl-ACP-methyl-esters → NADP + O-[S-(6-methoxycarbonylhexanoyl)pantetheine-4'-phosphoryl]-L-serine(1-) residue  (cytosol)

Genes: CDC68528.1, CDC68534.1, CDC67981.1, CDC68530.1